Model Exported from COBRA Toolbox (emilpaulitz/PCM): MetaCyc:vitamin E biosynthesis (tocotrienols)
Organism: Arabidopsis thaliana
6 reactions and 4 genes.

- Geranylgeranyl_diphosphate + Homogentisate -> CO2, carbon dioxide + Diphosphate, Pyrophosphate + 6-Geranylgeranyl-2-methylbenzene-1,4-diol in the chloroplast. geranylgeranyl-diphosphate:homogentisate geranylgeranyltransferase (EC 2.5.1.116), encoded by Os06g0646900. Rhea 38003, 38004; KEGG R10708; MetaNetX MNXR114027. Imported from aragem model, gpr from Uniprot
- S-Adenosylmethionine + 6-Geranylgeranyl-2-methylbenzene-1,4-diol <-> Adenosylhomocysteine + H+, proton + 6-Geranylgeranyl-2,3-dimethylbenzene-1,4-diol in the chloroplast. S-adenosyl-L-methionine:6-geranylgeranyl-2-methylbenzene-1,4-diol C3-methyltransferase (EC 2.1.1.295), encoded by APG1. Rhea 38007, 38008; KEGG R10710; MetaNetX MNXR114029.
- S-Adenosylmethionine + gamma-Tocotrienol <-> Adenosylhomocysteine + H+, proton + alpha-Tocotrienol in the chloroplast. S-adenosyl-L-methionine:gamma-tocotrienol 5-O-methyltransferase (EC 2.1.1.95), encoded by G-TMT. Rhea 38095, 38096; KEGG R10491; MetaNetX MNXR113827.
- S-Adenosylmethionine + delta-Tocotrienol <-> Adenosylhomocysteine + H+, proton + beta-Tocotrienol in the chloroplast. S-adenosyl-L-methionine:delta-tocotrienol 5-O-methyltransferase (EC 2.1.1.95), encoded by G-TMT. Rhea 38091, 38092; KEGG R10492; MetaNetX MNXR113828.
- gamma-Tocotrienol <-> 6-Geranylgeranyl-2,3-dimethylbenzene-1,4-diol in the chloroplast. gamma-tocotrienol lyase (decyclizing) (EC 5.5.1.24), encoded by VTE1. Rhea 38023, 38024; KEGG R10624; MetaNetX MNXR113948.
- delta-Tocotrienol <-> 6-Geranylgeranyl-2-methylbenzene-1,4-diol in the chloroplast. delta-tocotrienol lyase (decyclizing) (EC 5.5.1.24), encoded by VTE1. Rhea 38015, 38016; KEGG R10623; MetaNetX MNXR113947.